Pathway: Metabolic pathways - Pseudomonas putida S16 (part 9 of 10)
KEGG pathway ppt01100
Organism: Pseudomonas putida S16 (Prokaryotes > Bacteria > other Gammaproteobacteria > Pseudomonas)
The steps and any description are KEGG's general ones. This genome's genes are matched to them by orthology.

Further reactions:
  Formate <=> CO2. Formate + NAD+ <=> H+ + CO2 + NADH (R00519, EC 1.17.1.9). Catalysed by formate dehydrogenase major subunit: PPS_0485, PPS_0486, PPS_1796; formate dehydrogenase iron-sulfur subunit: PPS_0487, PPS_1795; formate dehydrogenase subunit delta: PPS_1797; formate dehydrogenase subunit gamma: PPS_0488, PPS_1794.
  L-Citrulline <=> L-Arginine. L-Arginine + H2O <=> L-Citrulline + Ammonia (R00552, EC 3.5.3.6). Catalysed by arginine deiminase: PPS_1028.
  4-Guanidinobutanamide <=> 4-Guanidinobutanoate. 4-Guanidinobutanamide + H2O <=> 4-Guanidinobutanoate + Ammonia (R03180, EC 3.5.1.4). Catalysed by amidase: PPS_2821, PPS_2983.
  4-Guanidinobutanoate <=> 4-Aminobutanoate. 4-Guanidinobutanoate + H2O <=> 4-Aminobutanoate + Urea (R01990, EC 3.5.3.7). Catalysed by guanidinobutyrase: PPS_3870.
  L-Arginine <=> D-Arginine (R00567, EC 5.1.1.10). Catalysed by amino-acid racemase: PPS_3190.
  5-Guanidino-2-oxopentanoate <=> 4-Guanidinobutanal. 5-Guanidino-2-oxopentanoate <=> 4-Guanidinobutanal + CO2 (R03178, EC 4.1.1.75). Catalysed by 5-guanidino-2-oxopentanoate decarboxylase: PPS_3191.
  4-Guanidinobutanal <=> 4-Guanidinobutanoate. 4-Guanidinobutanal + NAD+ + H2O <=> 4-Guanidinobutanoate + NADH + H+ (R03177, EC 1.2.1.54). Catalysed by 4-guanidinobutyraldehyde dehydrogenase / NAD-dependent aldehyde dehydrogenase: PPS_2244, PPS_5130.
  L-Arginine <=> 5-Guanidino-2-oxopentanoate. L-Arginine + Pyruvate <=> 5-Guanidino-2-oxopentanoate + L-Alanine (R08197, EC 2.6.1.84). Catalysed by arginine:pyruvate transaminase: PPS_3189.
  Indole <=> L-Tryptophan. L-Serine + Indole <=> L-Tryptophan + H2O (R00674, EC 4.2.1.20). Catalysed by tryptophan synthase alpha chain: PPS_0044; tryptophan synthase beta chain: PPS_0045.
  3-Dehydroshikimate <=> Shikimate. Shikimate + PQQ <=> 3-Dehydroshikimate + PQQH2 (R02415, EC 1.1.5.8). Catalysed by quinate dehydrogenase (quinone): PPS_3064.
  3-Dehydroshikimate <=> Shikimate. Shikimate + NAD+ <=> 3-Dehydroshikimate + NADH + H+ (R06847, EC 1.1.1.24). Catalysed by quinate/shikimate dehydrogenase (NAD+): PPS_1993.
  Pyridoxal phosphate <=> Pyridoxamine phosphate. Pyridoxamine phosphate + H2O + Oxygen <=> Pyridoxal phosphate + Ammonia + Hydrogen peroxide (R00277, EC 1.4.3.5). Catalysed by pyridoxamine 5'-phosphate oxidase: PPS_4132.
  Pyridoxamine phosphate <=> Pyridoxamine. ATP + Pyridoxamine <=> ADP + Pyridoxamine phosphate (R02493, EC 2.7.1.35). Catalysed by pyridoxine kinase: PPS_5206.
  D-Gluconic acid <=> D-Glucono-1,5-lactone. D-Glucono-1,5-lactone + H2O <=> D-Gluconic acid (R01519, EC 3.1.1.17). Catalysed by gluconolactonase: PPS_1791.
  D-Glucono-1,5-lactone <=> D-Glucose. D-Glucose + Ubiquinone <=> D-Glucono-1,5-lactone + Ubiquinol (R06620, EC 1.1.5.2). Catalysed by quinoprotein glucose dehydrogenase: PPS_4204.
  D-Gluconic acid <=> 6-Phospho-D-gluconate. ATP + D-Gluconic acid <=> ADP + 6-Phospho-D-gluconate (R01737, EC 2.7.1.12). Catalysed by gluconokinase: PPS_2896.
  O-Phospho-L-serine <=> L-Cysteine. O-Phospho-L-serine + Hydrogen sulfide <=> L-Cysteine + Orthophosphate (R07274, EC 2.5.1.47). Catalysed by cysteine synthase: PPS_3927.
  Thiamine <=> 5-(2-Hydroxyethyl)-4-methylthiazole + 4-Amino-5-hydroxymethyl-2-methylpyrimidine. Thiamine + H2O <=> 4-Amino-5-hydroxymethyl-2-methylpyrimidine + 5-(2-Hydroxyethyl)-4-methylthiazole + H+ (R02133, EC 3.5.99.2). Catalysed by thiaminase (transcriptional activator TenA): PPS_2741, PPS_2742.
  4-Amino-5-aminomethyl-2-methylpyrimidine <=> 4-Amino-5-hydroxymethyl-2-methylpyrimidine. 4-Amino-5-aminomethyl-2-methylpyrimidine + H2O <=> 4-Amino-5-hydroxymethyl-2-methylpyrimidine + Ammonia (R09993, EC 3.5.99.2). Catalysed by thiaminase (transcriptional activator TenA): PPS_2741, PPS_2742.
  Tryptamine <=> Indole-3-acetaldehyde. Tryptamine + H2O + Oxygen <=> Indole-3-acetaldehyde + Ammonia + Hydrogen peroxide (R02173, EC 1.4.3.4). Catalysed by monoamine oxidase: PPS_4827.
  3-Hydroxy-9,10-secoandrosta-1,3,5(10)-triene-9,17-dione <=> 3,4-Dihydroxy-9,10-secoandrosta-1,3,5(10)-triene-9,17-dione. 3-Hydroxy-9,10-secoandrosta-1,3,5(10)-triene-9,17-dione + Reduced FMN + Oxygen <=> 3,4-Dihydroxy-9,10-secoandrosta-1,3,5(10)-triene-9,17-dione + FMN + H2O (R09819, EC 1.14.14.12). Catalysed by 3-hydroxy-9,10-secoandrosta-1,3,5(10)-triene-9,17-dione monooxygenase reductase component: PPS_3137.
  Thymine <=> Thymidine. Thymidine + Orthophosphate <=> Thymine + 2-Deoxy-D-ribose 1-phosphate (R01570, EC 2.4.2.2). Catalysed by purine/pyrimidine-nucleoside phosphorylase: PPS_3639.
  dTTP <=> dTMP. dTTP + H2O <=> dTMP + Diphosphate (R11323, EC 3.6.1.9, 3.6.1.-). Catalysed by nucleoside triphosphate diphosphatase: PPS_1309; nucleoside triphosphate pyrophosphatase: PPS_0966.
  dTMP <=> Thymine. dTMP + H2O <=> Thymine + 2-Deoxy-D-ribose 1-phosphate (R12956, EC 3.2.2.10). Catalysed by pyrimidine/purine-5'-nucleotide nucleosidase: PPS_3165.
  Thymidine <=> dTMP. dTMP + H2O <=> Thymidine + Orthophosphate (R01569, EC 3.1.3.5). Catalysed by 5'-nucleotidase: PPS_2061; 5'/3'-nucleotidase: PPS_1214.
  7,8-Diaminononanoate <=> 8-Amino-7-(carboxyamino)nonanoate. 7,8-Diaminononanoate + CO2 <=> 8-Amino-7-(carboxyamino)nonanoate (R12933, EC 6.3.3.3). Catalysed by dethiobiotin synthetase: PPS_0362.
  3-Hydroxypimeloyl-CoA <=> 3-Oxopimeloyl-CoA. 3-Hydroxypimeloyl-CoA + NAD+ <=> 3-Oxopimeloyl-CoA + NADH + H+ (R05305, EC 1.1.1.35). Catalysed by 3-hydroxyacyl-CoA dehydrogenase / enoyl-CoA hydratase / 3-hydroxybutyryl-CoA epimerase / enoyl-CoA isomerase: PPS_1699.
  3-Oxopimeloyl-CoA <=> Glutaryl-CoA. 3-Oxopimeloyl-CoA + CoA <=> Glutaryl-CoA + Acetyl-CoA (R05586, EC 2.3.1.16). Catalysed by acetyl-CoA acyltransferase: PPS_1700.
  Biotin <=> Biotinyl-5'-AMP. ATP + Biotin <=> Diphosphate + Biotinyl-5'-AMP (R01074, EC 6.3.4.15). Catalysed by BirA family transcriptional regulator, biotin operon repressor / biotin---[acetyl-CoA-carboxylase] ligase: PPS_0433.
  Biotinyl-5'-AMP <=> Holo-[carboxylase]. Biotinyl-5'-AMP + Apo-[carboxylase] <=> AMP + Holo-[carboxylase] (R05145, EC 6.3.4.15). Catalysed by BirA family transcriptional regulator, biotin operon repressor / biotin---[acetyl-CoA-carboxylase] ligase: PPS_0433.
  (S)-Allantoin <=> (R)(-)-Allantoin (R03925, EC 5.1.99.3). Catalysed by allantoin racemase: PPS_3713.
  (S)-Ureidoglycine <=> (S)-Ureidoglycolate. (S)-Ureidoglycine + H2O <=> (S)-Ureidoglycolate + Ammonia (R05554, EC 3.5.3.26). Catalysed by (S)-ureidoglycine aminohydrolase: PPS_3024.
  (S)-Ureidoglycolate <=> Urea. (S)-Ureidoglycolate <=> Glyoxylate + Urea (R00776, EC 4.3.2.3). Catalysed by ureidoglycolate lyase: PPS_3693.
  Urea <=> Urea-1-carboxylate. ATP + Urea + HCO3- <=> ADP + Orthophosphate + Urea-1-carboxylate (R00774, EC 6.3.4.6). Catalysed by urea/guanidine carboxylase: PPS_2164.
  Urea <=> HCO3-. Urea + 2 H2O <=> HCO3- + 2 Ammonia (R13420, EC 3.5.1.5). Catalysed by urease subunit alpha: PPS_2512; urease subunit beta: PPS_2511; urease subunit gamma: PPS_2510.
  HCO3- <=> CO2. HCO3- + H+ <=> CO2 + H2O (R10092, EC 4.2.1.1). Catalysed by carbonic anhydrase: PPS_0062.
  alpha-Maltose 1-phosphate <=> Amylose. alpha-Maltose 1-phosphate + Amylose(n) <=> Orthophosphate + Amylose(n+2) (R09994, EC 2.4.99.16). Catalysed by starch synthase (maltosyl-transferring): PPS_3465.
  Starch <=> Dextrin. Starch <=> Dextrin + Maltose (R02112, EC 3.2.1.1). Catalysed by maltose alpha-D-glucosyltransferase / alpha-amylase: PPS_3464.
  Maltodextrin <=> Maltose. Maltodextrin + H2O <=> Maltose (R11262, EC 3.2.1.1). Catalysed by maltose alpha-D-glucosyltransferase / alpha-amylase: PPS_3464.
  Maltose <=> alpha,alpha-Trehalose (R01557, EC 5.4.99.16). Catalysed by maltose alpha-D-glucosyltransferase / alpha-amylase: PPS_3464.
  Maltose <=> D-Glucose. Amylose + n D-Glucose <=> n Maltose (R05196, EC 2.4.1.25). Catalysed by 4-alpha-glucanotransferase: PPS_3457.
  Tetrahydrobiopterin <=> 4a-Hydroxytetrahydrobiopterin. L-Phenylalanine + Tetrahydrobiopterin + Oxygen <=> L-Tyrosine + 4a-Hydroxytetrahydrobiopterin (R07211, EC 1.14.16.1). Catalysed by phenylalanine-4-hydroxylase: PPS_3835.
  4a-Hydroxytetrahydrobiopterin <=> Dihydrobiopterin. 4a-Hydroxytetrahydrobiopterin <=> Dihydrobiopterin + H2O (R04734, EC 4.2.1.96). Catalysed by 4a-hydroxytetrahydrobiopterin dehydratase: PPS_3836.
  Tetrahydrobiopterin <=> 7,8-Dihydrobiopterin. Tetrahydrobiopterin + NADP+ <=> 7,8-Dihydrobiopterin + NADPH + H+ (R11765, EC 1.5.1.3). Catalysed by dihydrofolate reductase: PPS_4979.
  L-Ornithine <=> L-Proline. L-Ornithine <=> L-Proline + Ammonia (R00671, EC 4.3.1.12). Catalysed by ornithine cyclodeaminase: PPS_2421.
  O-Acetyl-L-serine <=> S-Sulfo-L-cysteine. O-Acetyl-L-serine + Thiosulfate <=> S-Sulfo-L-cysteine + Acetate (R03132, EC 2.5.1.144). Catalysed by S-sulfo-L-cysteine synthase (O-acetyl-L-serine-dependent): PPS_1306.
  Naringenin <=> Naringenin 7-O-beta-D-glucoside. Naringenin 7-O-beta-D-glucoside + H2O <=> Naringenin + beta-D-Glucose (R13081, EC 3.2.1.21). Catalysed by beta-glucosidase: PPS_4247.
  Tyramine <=> 4-Hydroxyphenylacetaldehyde. Tyramine + H2O + Oxygen <=> 4-Hydroxyphenylacetaldehyde + Ammonia + Hydrogen peroxide (R02382, EC 1.4.3.4). Catalysed by monoamine oxidase: PPS_4827.
  (S)-4-Hydroxymandelonitrile <=> Dhurrin. Dhurrin + H2O <=> (S)-4-Hydroxymandelonitrile + beta-D-Glucose (R10035, EC 3.2.1.21). Catalysed by beta-glucosidase: PPS_4247.
  Reduced FMN <=> FMN. Reduced FMN + NADP+ <=> FMN + NADPH + H+ (R05706, EC 1.5.1.38). Catalysed by FMN reductase: PPS_0229.
  Reduced FMN <=> Dimethylbenzimidazole. Reduced FMN + Oxygen <=> Dimethylbenzimidazole + D-Erythrose 4-phosphate + H2O (R09083, EC 1.13.11.79). Catalysed by 5,6-dimethylbenzimidazole synthase: PPS_1325.
  Reduced FMN <=> Prenylated FMNH2. Dimethylallyl phosphate + Reduced FMN <=> Prenylated FMNH2 + Orthophosphate (R11225, EC 2.5.1.129). Catalysed by flavin prenyltransferase: PPS_0544.
  Methylamine <=> Formaldehyde. Methylamine + H2O + 2 Amicyanin <=> Formaldehyde + Ammonia + 2 Reduced amicyanin + 2 H+ (R00606, EC 1.4.9.1). Catalysed by quinohemoprotein amine dehydrogenase: PPS_2940.
  Formaldehyde <=> Formate. Formaldehyde + NAD+ + H2O <=> Formate + NADH + H+ (R00604, EC 1.2.1.46). Catalysed by glutathione-independent formaldehyde dehydrogenase: PPS_0321, PPS_2305.
  S-(Hydroxymethyl)glutathione <=> S-Formylglutathione. S-(Hydroxymethyl)glutathione + NAD+ <=> S-Formylglutathione + NADH + H+ (R06983, EC 1.1.1.284). Catalysed by S-(hydroxymethyl)glutathione dehydrogenase / alcohol dehydrogenase: PPS_0763, PPS_1210.
  S-Formylglutathione <=> Formate. S-Formylglutathione + H2O <=> Formate + Glutathione (R00527, EC 3.1.2.12). Catalysed by S-formylglutathione hydrolase: PPS_1211.
  Methylamine <=> N-Methyl-L-glutamate. Methylamine + L-Glutamate <=> Ammonia + N-Methyl-L-glutamate (R01586, EC 2.1.1.21). Catalysed by methylamine---glutamate N-methyltransferase subunit A: PPS_3154; methylamine---glutamate N-methyltransferase subunit B: PPS_3153; methylamine---glutamate N-methyltransferase subunit C: PPS_3152.
  Molybdoenzyme molybdenum cofactor <=> Guanylyl molybdenum cofactor. Molybdoenzyme molybdenum cofactor + GTP <=> Guanylyl molybdenum cofactor + Diphosphate (R11581, EC 2.7.7.77). Catalysed by molybdenum cofactor guanylyltransferase: PPS_2936.
  Molybdoenzyme molybdenum cofactor <=> Cytidylyl molybdenum cofactor. Molybdoenzyme molybdenum cofactor + CTP <=> Cytidylyl molybdenum cofactor + Diphosphate (R11582, EC 2.7.7.76). Catalysed by molybdenum cofactor cytidylyltransferase: PPS_3624.
  Dopamine <=> 3,4-Dihydroxyphenylacetaldehyde. Dopamine + H2O + Oxygen <=> 3,4-Dihydroxyphenylacetaldehyde + Ammonia + Hydrogen peroxide (R04300, EC 1.4.3.4). Catalysed by monoamine oxidase: PPS_4827.
  3-Methoxytyramine <=> 3-Methoxy-4-hydroxyphenylacetaldehyde. 3-Methoxytyramine + H2O + Oxygen <=> 3-Methoxy-4-hydroxyphenylacetaldehyde + Hydrogen peroxide + Ammonia (R04890, EC 1.4.3.4). Catalysed by monoamine oxidase: PPS_4827.
  5-Oxoproline <=> L-Glutamate. ATP + 5-Oxoproline + 2 H2O <=> ADP + Orthophosphate + L-Glutamate (R00251, EC 3.5.2.9). Catalysed by 5-oxoprolinase (ATP-hydrolysing) subunit A: PPS_2163, PPS_3933; 5-oxoprolinase (ATP-hydrolysing) subunit B: PPS_3932; 5-oxoprolinase (ATP-hydrolysing) subunit C: PPS_3931.
  Propanoate <=> Propanoyl-CoA. ATP + Propanoate + CoA <=> ADP + Orthophosphate + Propanoyl-CoA (R00920, EC 6.2.1.13). Catalysed by acetate---CoA ligase (ADP-forming): PPS_3192.
  Propanoate <=> Propanoyl-CoA. ATP + Propanoate + CoA <=> AMP + Diphosphate + Propanoyl-CoA (R00925, EC 6.2.1.1, 6.2.1.17). Catalysed by acetyl-CoA synthetase: PPS_1825, PPS_3832, PPS_4548; propionyl-CoA synthetase: PPS_1931.
  myo-Inositol 4-phosphate <=> myo-Inositol. myo-Inositol 4-phosphate + H2O <=> myo-Inositol + Orthophosphate (R01186, EC 3.1.3.25). Catalysed by myo-inositol-1(or 4)-monophosphatase: PPS_0904.
  Glycerone <=> Glycerol. Glycerol + NAD+ <=> Glycerone + NADH + H+ (R01034, EC 1.1.1.6). Catalysed by glycerol dehydrogenase: PPS_2238, PPS_2241.
  Agmatine <=> N-Carbamoylputrescine. Agmatine + H2O <=> N-Carbamoylputrescine + Ammonia (R01416, EC 3.5.3.12). Catalysed by agmatine deiminase: PPS_0259.
  4-Aminobutyraldehyde <=> 4-Aminobutanoate. 4-Aminobutyraldehyde + NADP+ + H2O <=> 4-Aminobutanoate + NADPH + H+ (R01986, EC 1.2.1.3). Catalysed by aldehyde dehydrogenase (NAD+): PPS_3188.
  4-Aminobutyraldehyde <=> 4-Aminobutanoate. 4-Aminobutyraldehyde + NAD+ + H2O <=> 4-Aminobutanoate + NADH + H+ (R02549, EC 1.2.1.19, 1.2.1.3, 1.2.1.-). Catalysed by aldehyde dehydrogenase (NAD+): PPS_3188; aminobutyraldehyde dehydrogenase: PPS_1133; 4-guanidinobutyraldehyde dehydrogenase / NAD-dependent aldehyde dehydrogenase: PPS_2244, PPS_5130.
  Putrescine <=> 4-Aminobutyraldehyde. Putrescine + Pyruvate <=> 4-Aminobutyraldehyde + L-Alanine (R08714, EC 2.6.1.113). Catalysed by putrescine---pyruvate transaminase: PPS_2139, PPS_2196, PPS_5035.
  Carboxyspermidine <=> Spermidine. Carboxyspermidine <=> Spermidine + CO2 (R09081, EC 4.1.1.96). Catalysed by carboxynorspermidine decarboxylase: PPS_2986.
  L-Noradrenaline <=> 3,4-Dihydroxymandelaldehyde. L-Noradrenaline + H2O + Oxygen <=> 3,4-Dihydroxymandelaldehyde + Ammonia + Hydrogen peroxide (R02532, EC 1.4.3.4). Catalysed by monoamine oxidase: PPS_4827.
  3,4-Dihydroxymandelaldehyde <=> L-Adrenaline. L-Adrenaline + H2O + Oxygen <=> 3,4-Dihydroxymandelaldehyde + Methylamine + Hydrogen peroxide (R02919, EC 1.4.3.4). Catalysed by monoamine oxidase: PPS_4827.
  L-Metanephrine <=> 3-Methoxy-4-hydroxyphenylglycolaldehyde. L-Metanephrine + H2O + Oxygen <=> 3-Methoxy-4-hydroxyphenylglycolaldehyde + Hydrogen peroxide + Methylamine (R04894, EC 1.4.3.4). Catalysed by monoamine oxidase: PPS_4827.
  3,4-Dihydroxymandelaldehyde <=> 3,4-Dihydroxyphenylethyleneglycol. 3,4-Dihydroxyphenylethyleneglycol + NAD+ <=> 3,4-Dihydroxymandelaldehyde + NADH + H+ (R04880, EC 1.1.1.1). Catalysed by S-(hydroxymethyl)glutathione dehydrogenase / alcohol dehydrogenase: PPS_0763, PPS_1210; alcohol dehydrogenase, propanol-preferring: PPS_3321.
  L-Normetanephrine <=> 3-Methoxy-4-hydroxyphenylglycolaldehyde. L-Normetanephrine + H2O + Oxygen <=> 3-Methoxy-4-hydroxyphenylglycolaldehyde + Ammonia + Hydrogen peroxide (R04893, EC 1.4.3.4). Catalysed by monoamine oxidase: PPS_4827.
  Creatine <=> Sarcosine. Creatine + H2O <=> Sarcosine + Urea (R01566, EC 3.5.3.3). Catalysed by creatinase: PPS_2272.
  Creatinine <=> Creatine. Creatinine + H2O <=> Creatine (R01884, EC 3.5.2.10). Catalysed by creatinine amidohydrolase: PPS_2270.
  Creatinine <=> N-Methylhydantoin. Creatinine + H2O <=> N-Methylhydantoin + Ammonia (R02922, EC 3.5.4.21). Catalysed by cytosine/creatinine deaminase: PPS_2740.
  L-Glutamate 5-semialdehyde <=> L-Glutamate. L-Glutamate 5-semialdehyde + NAD+ + H2O <=> L-Glutamate + NADH + H+ (R00245, EC 1.2.1.88). Catalysed by RHH-type transcriptional regulator, proline utilization regulon repressor / proline dehydrogenase / delta 1-pyrroline-5-carboxylate dehydrogenase: PPS_4791.
  3'-Phosphoadenylyl sulfate <=> Adenylyl sulfate. 3'-Phosphoadenylyl sulfate + H2O <=> Adenylyl sulfate + Orthophosphate (R00508, EC 3.1.3.7). Catalysed by 3'(2'), 5'-bisphosphate nucleotidase: PPS_0254.
  Parapyruvate <=> Pyruvate. Parapyruvate <=> 2 Pyruvate (R00008, EC 4.1.3.17). Catalysed by 4-hydroxy-4-methyl-2-oxoglutarate aldolase: PPS_2410.
  sn-Glycerol 3-phosphate <=> Glycerone phosphate. sn-Glycerol 3-phosphate + NAD+ <=> Glycerone phosphate + NADH + H+ (R00842, EC 1.1.1.94). Catalysed by glycerol-3-phosphate dehydrogenase (NAD(P)+): PPS_3569.
  sn-Glycerol 3-phosphate <=> Glycerone phosphate. sn-Glycerol 3-phosphate + NADP+ <=> Glycerone phosphate + NADPH + H+ (R00844, EC 1.1.1.94). Catalysed by glycerol-3-phosphate dehydrogenase (NAD(P)+): PPS_3569.
  sn-Glycerol 3-phosphate <=> Glycerol. ATP + Glycerol <=> ADP + sn-Glycerol 3-phosphate (R00847, EC 2.7.1.30). Catalysed by glycerol kinase: PPS_4180.
  sn-Glycerol 3-phosphate <=> Glycerone phosphate. sn-Glycerol 3-phosphate + FAD <=> Glycerone phosphate + FADH2 (R00848, EC 1.1.5.3). Catalysed by glycerol-3-phosphate dehydrogenase: PPS_4182.
  sn-Glycerol 3-phosphate <=> 1-Acyl-sn-glycerol 3-phosphate. Acyl phosphate + sn-Glycerol 3-phosphate <=> 1-Acyl-sn-glycerol 3-phosphate + Orthophosphate (R12241, EC 2.3.1.275). Catalysed by acyl phosphate:glycerol-3-phosphate acyltransferase: PPS_0387.
  1,2-Diacyl-sn-glycerol <=> Phosphatidate. ATP + 1,2-Diacyl-sn-glycerol <=> ADP + Phosphatidate (R02240, EC 2.7.1.107). Catalysed by diacylglycerol kinase (ATP): PPS_1288.
  3-(Methylthio)propanoate <=> 1,2-Dihydroxy-5-(methylthio)pent-1-en-3-one. 1,2-Dihydroxy-5-(methylthio)pent-1-en-3-one + Oxygen <=> 3-(Methylthio)propanoate + Formate + CO (R07363, EC 1.13.11.53). Catalysed by 1,2-dihydroxy-3-keto-5-methylthiopentene dioxygenase: PPS_1473.
  Ethanolamine <=> Acetaldehyde. Ethanolamine <=> Acetaldehyde + Ammonia (R00749, EC 4.3.1.7). Catalysed by ethanolamine ammonia-lyase large subunit: PPS_0539; ethanolamine ammonia-lyase small subunit: PPS_0538.
  CDP-diacylglycerol <=> Phosphatidylglycerophosphate. CDP-diacylglycerol + sn-Glycerol 3-phosphate <=> CMP + Phosphatidylglycerophosphate (R01801, EC 2.7.8.5). Catalysed by CDP-diacylglycerol---glycerol-3-phosphate 3-phosphatidyltransferase: PPS_3494.
  Phosphatidylglycerophosphate <=> Phosphatidylglycerol. Phosphatidylglycerophosphate + H2O <=> Phosphatidylglycerol + Orthophosphate (R02029, EC 3.1.3.27). Catalysed by phosphatidylglycerophosphatase A: PPS_0517.
  Cardiolipin <=> Phosphatidylglycerol. 2 Phosphatidylglycerol <=> Cardiolipin + Glycerol (R07390, EC 2.7.8.-). Catalysed by cardiolipin synthase A/B: PPS_2710, PPS_4300, PPS_5213.
  Cardiolipin <=> Phosphatidylglycerol. Phosphatidylglycerol + Phosphatidylethanolamine <=> Cardiolipin + Ethanolamine (R11062, EC 2.7.8.-). Catalysed by cardiolipin synthase C: PPS_5128.
  D-Glucose 6-phosphate <=> D-Glucose. ATP + D-Glucose <=> ADP + D-Glucose 6-phosphate (R00299, EC 2.7.1.2). Catalysed by glucokinase: PPS_1040.
  D-Glucose 6-phosphate <=> D-Fructose 6-phosphate (R00771, EC 5.3.1.9). Catalysed by glucose-6-phosphate isomerase: PPS_1450, PPS_4547.
  Glutathione <=> Cys-Gly. Glutathione + H2O <=> Cys-Gly + L-Glutamate (R00494, EC 3.4.19.13). Catalysed by gamma-glutamyltranspeptidase / glutathione hydrolase: PPS_3027, PPS_4489.
  Cys-Gly <=> Glycine + L-Cysteine. Cys-Gly + H2O <=> L-Cysteine + Glycine (R00899, EC 3.4.11.1, 3.4.11.2). Catalysed by leucyl aminopeptidase: PPS_1008; aminopeptidase N: PPS_1604.
  Glutathione <=> (5-L-Glutamyl)-L-amino acid. Glutathione + L-Amino acid <=> Cys-Gly + (5-L-Glutamyl)-L-amino acid (R01262, EC 2.3.2.2). Catalysed by gamma-glutamyltranspeptidase / glutathione hydrolase: PPS_3027, PPS_4489.
  Glutathione <=> R-S-Glutathione. RX + Glutathione <=> Halide + R-S-Glutathione (R03522, EC 2.5.1.18). Catalysed by glutathione S-transferase: PPS_0157, PPS_1462, PPS_1526, PPS_1610, PPS_2065, PPS_3210, PPS_4097, PPS_4346.
  R-S-Glutathione <=> R-S-Cysteinylglycine. R-S-Glutathione + H2O <=> R-S-Cysteinylglycine + L-Glutamate (R03916, EC 2.3.2.2). Catalysed by gamma-glutamyltranspeptidase / glutathione hydrolase: PPS_3027, PPS_4489.
  R-S-Cysteinylglycine <=> S-Substituted L-cysteine. R-S-Cysteinylglycine + H2O <=> S-Substituted L-cysteine + Glycine (R04951, EC 3.4.11.1, 3.4.11.2). Catalysed by leucyl aminopeptidase: PPS_1008; aminopeptidase N: PPS_1604.
  Glutathione disulfide <=> Glutathione. 2 Glutathione + NADP+ <=> Glutathione disulfide + NADPH + H+ (R00115, EC 1.8.1.7). Catalysed by glutathione reductase (NADPH): PPS_3302.
  Glutathione <=> 5-Oxoproline + Cys-Gly. Glutathione <=> Cys-Gly + 5-Oxoproline (R11861, EC 4.3.2.7). Catalysed by glutathione-specific gamma-glutamylcyclotransferase: PPS_5065.
  Glutathione disulfide <=> Glutathione. Hydrogen peroxide + 2 Glutathione <=> Glutathione disulfide + 2 H2O (R00274, EC 1.11.1.9). Catalysed by glutathione peroxidase: PPS_0833, PPS_1337, PPS_1511.
  Glutathione disulfide <=> Glutathione. 2 Glutathione + ROOH <=> Glutathione disulfide + H2O + ROH (R12578, EC 1.11.1.27). Catalysed by glutaredoxin/glutathione-dependent peroxiredoxin: PPS_2650.
  L-Fuculose 1-phosphate <=> Glycerone phosphate. L-Fuculose 1-phosphate <=> Glycerone phosphate + (S)-Lactaldehyde (R02262, EC 4.1.2.17). Catalysed by L-fuculose-phosphate aldolase: PPS_1629.
  Nitroalkane <=> Nitrite. Ethylnitronate + Oxygen + Reduced FMN <=> Acetaldehyde + Nitrite + FMN + H2O (R00025, EC 1.13.12.16). Catalysed by nitronate monooxygenase: PPS_0426, PPS_3309.
  Peptide <=> L-Proline. Peptide + H2O <=> L-Proline + Peptide (R00135, EC 3.4.11.5). Catalysed by proline iminopeptidase: PPS_4871.
  (R,R)-Tartaric acid <=> Oxaloacetate. (R,R)-Tartaric acid <=> Oxaloacetate + H2O (R00339, EC 4.2.1.32). Catalysed by L(+)-tartrate dehydratase alpha subunit: PPS_2105; L(+)-tartrate dehydratase beta subunit: PPS_2104.
  4-Carboxy-4-hydroxy-2-oxoadipate <=> Oxaloacetate. 4-Carboxy-4-hydroxy-2-oxoadipate <=> Oxaloacetate + Pyruvate (R00350, EC 4.1.3.17). Catalysed by 4-hydroxy-4-methyl-2-oxoglutarate aldolase: PPS_2410.
  4-Hydroxy-2-oxoglutarate <=> Glyoxylate. 4-Hydroxy-2-oxoglutarate <=> Pyruvate + Glyoxylate (R00470, EC 4.1.3.42). Catalysed by 2-dehydro-3-deoxyphosphogluconate aldolase / (4S)-4-hydroxy-2-oxoglutarate aldolase: PPS_1053.
  L-Asparagine <=> L-Aspartate. L-Asparagine + H2O <=> L-Aspartate + Ammonia (R00485, EC 3.5.1.1, 3.5.1.38). Catalysed by L-asparaginase: PPS_0492, PPS_4099; glutamin-(asparagin-)ase: PPS_2020.
  L-Asparagine <=> L-Aspartate. ATP + L-Aspartate + L-Glutamine + H2O <=> AMP + Diphosphate + L-Asparagine + L-Glutamate (R00578, EC 6.3.5.4). Catalysed by asparagine synthase (glutamine-hydrolysing): PPS_1392.
  ITP <=> IMP. ITP + H2O <=> IMP + Diphosphate (R00720, EC 3.6.1.66). Catalysed by XTP/dITP diphosphohydrolase: PPS_4945; nucleoside triphosphate diphosphatase: PPS_1309.
  ITP <=> IDP. ATP + IDP <=> ADP + ITP (R00722, EC 2.7.4.6). Catalysed by nucleoside-diphosphate kinase: PPS_0915.
  Ethanol <=> Acetaldehyde. Ethanol + NADP+ <=> Acetaldehyde + NADPH + H+ (R00746, EC 1.1.1.2). Catalysed by alcohol dehydrogenase (NADP+): PPS_3291.
  Ethanol <=> Acetaldehyde. Ethanol + NAD+ <=> Acetaldehyde + NADH + H+ (R00754, EC 1.1.1.1). Catalysed by S-(hydroxymethyl)glutathione dehydrogenase / alcohol dehydrogenase: PPS_0763, PPS_1210; alcohol dehydrogenase, propanol-preferring: PPS_3321.
  D-Ribose <=> D-Ribose 5-phosphate. ATP + D-Ribose <=> ADP + D-Ribose 5-phosphate (R01051, EC 2.7.1.15). Catalysed by ribokinase: PPS_2025.
  ADP-ribose <=> D-Ribose 5-phosphate. ADP-ribose + H2O <=> AMP + D-Ribose 5-phosphate (R01054, EC 3.6.1.13, 3.6.1.-). Catalysed by ADP-ribose diphosphatase: PPS_4762; ADP compounds hydrolase: PPS_0253.
  O-Acetyl-L-homoserine <=> L-Homocysteine. O-Acetyl-L-homoserine + Hydrogen sulfide <=> L-Homocysteine + Acetate (R01287, EC 2.5.1.49). Catalysed by O-acetylhomoserine (thiol)-lyase: PPS_2056.
  2-Oxosuccinamate <=> Oxaloacetate. 2-Oxosuccinamate + H2O <=> Oxaloacetate + Ammonia (R00348, EC 3.5.1.3). Catalysed by omega-amidase: PPS_0925.
  5-Methylcytosine <=> Thymine. 5-Methylcytosine + H2O <=> Thymine + Ammonia (R01411, EC 3.5.4.1). Catalysed by cytosine/creatinine deaminase: PPS_2740.
  Cob(I)alamin <=> Cobamide coenzyme. ATP + Cob(I)alamin <=> Triphosphate + Cobamide coenzyme (R01492, EC 2.5.1.17). Catalysed by cob(I)alamin adenosyltransferase: PPS_4344; cob(I)alamin adenosyltransferase: PPS_1323.
  2-Amino-2-deoxy-D-gluconate <=> 2-Dehydro-3-deoxy-D-gluconate. 2-Amino-2-deoxy-D-gluconate <=> 2-Dehydro-3-deoxy-D-gluconate + Ammonia (R01544, EC 4.3.1.9). Catalysed by glucosaminate ammonia-lyase: PPS_0839.
  Deoxycytidine <=> dCMP. dCMP + H2O <=> Deoxycytidine + Orthophosphate (R01664, EC 3.1.3.5). Catalysed by 5'-nucleotidase: PPS_2061; 5'/3'-nucleotidase: PPS_1214.
  Pyridoxal <=> Pyridoxamine. Pyridoxamine + H2O + Oxygen <=> Pyridoxal + Ammonia + Hydrogen peroxide (R01710, EC 1.4.3.5). Catalysed by pyridoxamine 5'-phosphate oxidase: PPS_4132.
  Pyridoxal <=> Pyridoxine. Pyridoxine + Oxygen <=> Pyridoxal + Hydrogen peroxide (R01711, EC 1.4.3.5). Catalysed by pyridoxamine 5'-phosphate oxidase: PPS_4132.
  (R)-S-Lactoylglutathione <=> (R)-Lactate. (R)-S-Lactoylglutathione + H2O <=> Glutathione + (R)-Lactate (R01736, EC 3.1.2.6). Catalysed by hydroxyacylglutathione hydrolase: PPS_0828, PPS_3541.
  2-Keto-D-gluconic acid <=> D-Gluconic acid. D-Gluconic acid + NADP+ <=> 2-Keto-D-gluconic acid + NADPH + H+ (R01739, EC 1.1.1.215). Catalysed by glyoxylate/hydroxypyruvate/2-ketogluconate reductase: PPS_4429.
  2-Keto-D-gluconic acid <=> D-Gluconic acid. D-Gluconic acid + FAD <=> 2-Keto-D-gluconic acid + FADH2 (R01741, EC 1.1.99.3). Catalysed by gluconate 2-dehydrogenase alpha chain: PPS_2860; gluconate 2-dehydrogenase gamma chain: PPS_2861.
  O-Acetyl-L-homoserine <=> L-Homoserine. Acetyl-CoA + L-Homoserine <=> CoA + O-Acetyl-L-homoserine (R01776, EC 2.3.1.31). Catalysed by homoserine O-acetyltransferase/O-succinyltransferase: PPS_4942.
  Quinate <=> 3-Dehydroquinate. Quinate + NAD+ <=> 3-Dehydroquinate + NADH + H+ (R01872, EC 1.1.1.24). Catalysed by quinate/shikimate dehydrogenase (NAD+): PPS_1993.
  Quinate <=> 3-Dehydroquinate. Quinate + PQQ <=> PQQH2 + 3-Dehydroquinate (R01873, EC 1.1.5.8). Catalysed by quinate dehydrogenase (quinone): PPS_3064.
  O-Acetyl-L-homoserine <=> L-Homocysteine. O-Acetyl-L-homoserine + Thiosulfate + Thioredoxin + H+ <=> L-Homocysteine + Sulfite + Thioredoxin disulfide + Acetate (R02026). Catalysed by cystathionine gamma-synthase: PPS_0659; O-acetylhomoserine (thiol)-lyase: PPS_2056.
  Imidazole-4-acetaldehyde <=> Imidazole-4-acetate. Imidazole-4-acetaldehyde + NAD+ + H2O <=> Imidazole-4-acetate + NADH + H+ (R04065, EC 1.2.1.3). Catalysed by aldehyde dehydrogenase (NAD+): PPS_3188.
  N-Methylhistamine <=> Methylimidazole acetaldehyde. N-Methylhistamine + H2O + Oxygen <=> Methylimidazole acetaldehyde + Ammonia + Hydrogen peroxide (R04674, EC 1.4.3.4). Catalysed by monoamine oxidase: PPS_4827.
  (S)-Lactaldehyde <=> Methylglyoxal. (S)-Lactaldehyde + NAD+ <=> Methylglyoxal + NADH + H+ (R10715, EC 1.1.1.6). Catalysed by glycerol dehydrogenase: PPS_2238, PPS_2241.
